Sulfur cycle - Sporosarcina sp. ANT_H38
KEGG pathway spoh01320
Organism: Sporosarcina sp. ANT_H38 (Prokaryotes > Bacteria > Bacilli > Sporosarcina)
The steps and any description are KEGG's general ones. This genome's genes are matched to them by orthology.
Only part of this genome's gene assignments is listed here.
Class: Pathway map

## Assimilatory sulfate reduction, sulfate => H2S (module M00176, complete in this genome)
1. Sulfate => Adenylyl sulfate. ATP + Sulfate <=> Diphosphate + Adenylyl sulfate (R00529, EC 2.7.7.4). Catalysed by sulfate adenylyltransferase: mET3 (GGGNBK_11120).
2. Adenylyl sulfate => 3'-Phosphoadenylyl sulfate. ATP + Adenylyl sulfate <=> ADP + 3'-Phosphoadenylyl sulfate (R00509, EC 2.7.1.25). Catalysed by adenylylsulfate kinase: cysC (GGGNBK_11110).
3. 3'-Phosphoadenylyl sulfate => Sulfite. Thioredoxin + 3'-Phosphoadenylyl sulfate <=> Thioredoxin disulfide + Sulfite + Adenosine 3',5'-bisphosphate (R02021, EC 1.8.4.8). Catalysed by phosphoadenosine phosphosulfate reductase: cysD (GGGNBK_11115).
4. Sulfite => Hydrogen sulfide. Hydrogen sulfide + 3 NADP+ + 3 H2O <=> Sulfite + 3 NADPH + 3 H+ (R00858, EC 1.8.1.2). Catalysed by sulfite reductase (NADPH) flavoprotein alpha-component: cysJ (GGGNBK_11140); sulfite reductase (NADPH) hemoprotein beta-component: cysI (GGGNBK_11145).

## Further reactions
* Hydrogen sulfide => L-Cysteine. O-Acetyl-L-serine + Hydrogen sulfide <=> L-Cysteine + Acetate (R00897, EC 2.5.1.47). Catalysed by cysteine synthase: cysK (GGGNBK_01930), cysK (GGGNBK_11155).

## Modules complete in this genome
* Cysteine biosynthesis, serine => cysteine (M00021)
* Assimilatory sulfate reduction, sulfate => H2S (M00176)
